The Consensus Genome-Scale Metabolic Model of Yeast (laksherthanlife/model-frederick): Riboflavin metabolism
Organism: Saccharomyces cerevisiae S288C
16 reactions and 15 genes.

reaction | equation | compartment | EC | gene rule | PMID
r_0038: 3,4-dihydroxy-2-butanone-4-phosphate synthase | D-ribulose 5-phosphate => 2-hydroxy-3-oxobutyl phosphate + formate + H+ | cytoplasm | 4.1.99.12 | RIB3 | 12595523
r_0967: riboflavin synthase | 2-hydroxy-3-oxobutyl phosphate + 5-amino-6-(D-ribitylamino)uracil => 6,7-dimethyl-8-(1-D-ribityl)lumazine + H+ + 2 H2O + phosphate | cytoplasm | 2.5.1.78 | RIB4 | -
r_0968: riboflavin synthase | 2 6,7-dimethyl-8-(1-D-ribityl)lumazine + H+ => 5-amino-6-(D-ribitylamino)uracil + riboflavin | cytoplasm | 2.5.1.9 | RIB5 | -
r_0965: riboflavin kinase | ATP + riboflavin => ADP + FMN + H+ | cytoplasm | 2.7.1.26 | FMN1 | -
r_0440: FMN adenylyltransferase | ATP + FMN + H+ => diphosphate + FAD | cytoplasm | 2.7.7.2 | FAD1 | -
r_0441: FMN reductase | FMN + 2 H+ + NADH => FMNH2 + NAD | cytoplasm | 1.5.1.39 | LOT6 | 15184374
r_0442: FMN reductase | FMN + 2 H+ + NADPH => FMNH2 + NADP(+) | cytoplasm | 1.5.1.39 | LOT6 | 15184374
r_4216: riboflavin-5-phosphate phosphohydrolase | FMN + H2O <=> phosphate + riboflavin | cytoplasm | 3.1.3.2 | DIA3 | -
r_0116: acid phosphatase (secreted) | FMN + H2O => phosphate + riboflavin | extracellular | 3.1.3.2 | PHO5 or PHO11 or PHO3 or PHO12 | 13405892
r_0525: GTP cyclohydrolase II | GTP + 3 H2O => 2,5-diamino-4-hydroxy-6-(5-phosphoribosylamino)pyrimidine + diphosphate + formate + 2 H+ | cytoplasm | 3.5.4.25 | RIB1 | -
r_0015: 2,5-diamino-6-ribosylamino-4(3H)-pyrimidinone 5'-phosphate reductase (NADPH) | 2,5-diamino-4-hydroxy-6-(5-phosphoribosylamino)pyrimidine + H+ + NADPH => 2,5-diamino-6-(5-phosphono)ribitylamino-4(3H)-pyrimidinone + NADP(+) | cytoplasm | 1.1.1.302 | RIB7 | 9068650
r_0014: 2,5-diamino-6-ribitylamino-4(3H)-pyrimidinone 5'-phosphate deaminase | 2,5-diamino-6-(5-phosphono)ribitylamino-4(3H)-pyrimidinone + H+ + H2O => 5-amino-6-(5-phosphoribitylamino)uracil + ammonium | cytoplasm | 3.5.4.26, 5.4.99.28 | RIB2 | 9068650
r_2030: pyrimidine phosphatase | 5-amino-6-(5-phosphoribitylamino)uracil + H2O => 5-amino-6-(D-ribitylamino)uracil + phosphate | cytoplasm | - | - | -
r_0966: riboflavin kinase | ATP + riboflavin => ADP + FMN + H+ | mitochondrion | 2.7.1.26 | FMN1 | -
r_1790: FMN adenylyltransferase | ATP + FMN + H+ => diphosphate + FAD | mitochondrion | - | FAD1 | -
r_4754: flavin prenyltransferase | dimethylallyl phosphate + FMNH2 <=> phosphate + prenylated FMNH2 | mitochondrion | 2.5.1.129 | PAD1 | -